Pathway: Microbial metabolism in diverse environments - Novacetimonas hansenii (part 1 of 2)
KEGG pathway kha01120
Organism: Novacetimonas hansenii (Prokaryotes > Bacteria > Alphaproteobacteria > Novacetimonas)
The steps and any description are KEGG's general ones. This genome's genes are matched to them by orthology.
Class: Pathway map

Pentose phosphate pathway (Pentose phosphate cycle) (module M00004, complete in this genome)
Step 1: beta-D-Glucose 6-phosphate <=> D-Glucono-1,5-lactone 6-phosphate. beta-D-Glucose 6-phosphate + NADP+ <=> D-Glucono-1,5-lactone 6-phosphate + NADPH + H+ (R02736, EC 1.1.1.363, 1.1.1.49). Catalysed by glucose-6-phosphate 1-dehydrogenase: IFJ82_00195, zwf (IFJ82_06520), IFJ82_15215. Alternatively: beta-D-Glucose 6-phosphate + NAD+ <=> D-Glucono-1,5-lactone 6-phosphate + NADH + H+ (R10907, EC 1.1.1.363). Catalysed by glucose-6-phosphate 1-dehydrogenase: IFJ82_00195, zwf, IFJ82_15215.
Step 2: D-Glucono-1,5-lactone 6-phosphate <=> 6-Phospho-D-gluconate. D-Glucono-1,5-lactone 6-phosphate + H2O <=> 6-Phospho-D-gluconate (R02035, EC 3.1.1.31). Catalysed by 6-phosphogluconolactonase: pgl (IFJ82_15200); 6-phosphogluconolactonase: IFJ82_07810.
Step 3: 6-Phospho-D-gluconate <=> D-Ribulose 5-phosphate. 6-Phospho-D-gluconate + NADP+ <=> D-Ribulose 5-phosphate + CO2 + NADPH + H+ (R01528, EC 1.1.1.44). Catalysed by 6-phosphogluconate dehydrogenase: gnd (IFJ82_15220). Alternatively: 6-Phospho-D-gluconate + NAD+ <=> D-Ribulose 5-phosphate + CO2 + NADH + H+ (R10221, EC 1.1.1.343). Catalysed by 6-phosphogluconate dehydrogenase: gnd.
Step 4: D-Ribulose 5-phosphate <=> D-Xylulose 5-phosphate (R01529, EC 5.1.3.1). Catalysed by ribulose-phosphate 3-epimerase: IFJ82_13575.
Step 5: From the product of step 3: D-Ribulose 5-phosphate <=> D-Ribose 5-phosphate. D-Ribose 5-phosphate <=> D-Ribulose 5-phosphate (R01056, EC 5.3.1.6). Catalysed by ribose 5-phosphate isomerase A: rpiA (IFJ82_15195).
Step 6: D-Ribose 5-phosphate + D-Xylulose 5-phosphate <=> Sedoheptulose 7-phosphate + D-Glyceraldehyde 3-phosphate. Sedoheptulose 7-phosphate + D-Glyceraldehyde 3-phosphate <=> D-Ribose 5-phosphate + D-Xylulose 5-phosphate (R01641, EC 2.2.1.1). Catalysed by transketolase: IFJ82_13180, tkt (IFJ82_15230).
Step 7: Sedoheptulose 7-phosphate + D-Glyceraldehyde 3-phosphate <=> D-Erythrose 4-phosphate + D-Fructose 6-phosphate (R08575, EC 2.2.1.2). Catalysed by transaldolase / glucose-6-phosphate isomerase: IFJ82_15225.
Step 8: D-Erythrose 4-phosphate + D-Xylulose 5-phosphate <=> D-Fructose 6-phosphate + D-Glyceraldehyde 3-phosphate. D-Fructose 6-phosphate + D-Glyceraldehyde 3-phosphate <=> D-Erythrose 4-phosphate + D-Xylulose 5-phosphate (R01067, EC 2.2.1.1). Catalysed by transketolase: IFJ82_13180, tkt.
Step 9: D-Fructose 6-phosphate <=> alpha-D-Glucose 6-phosphate. alpha-D-Glucose 6-phosphate <=> D-Fructose 6-phosphate (R13199, EC 5.3.1.9). Catalysed by transaldolase / glucose-6-phosphate isomerase: IFJ82_15225.
Step 10: alpha-D-Glucose 6-phosphate <=> beta-D-Glucose 6-phosphate (R02739, EC 5.3.1.9). Catalysed by transaldolase / glucose-6-phosphate isomerase: IFJ82_15225.

Entner-Doudoroff pathway, glucose-6P => glyceraldehyde-3P + pyruvate (module M00008, complete in this genome)
Step 1: beta-D-Glucose 6-phosphate <=> D-Glucono-1,5-lactone 6-phosphate. Reaction R02736 (IFJ82_00195, zwf, IFJ82_15215), as in step 1 of module M00004.
Step 2: D-Glucono-1,5-lactone 6-phosphate <=> 6-Phospho-D-gluconate. Reaction R02035 (pgl, IFJ82_07810), as in step 2 of module M00004.
Step 3: 6-Phospho-D-gluconate <=> 2-Dehydro-3-deoxy-6-phospho-D-gluconate. 6-Phospho-D-gluconate <=> 2-Dehydro-3-deoxy-6-phospho-D-gluconate + H2O (R02036, EC 4.2.1.12). Catalysed by phosphogluconate dehydratase: IFJ82_13325.
Step 4: 2-Dehydro-3-deoxy-6-phospho-D-gluconate <=> D-Glyceraldehyde 3-phosphate + Pyruvate (R05605, EC 4.1.2.14). Catalysed by 2-dehydro-3-deoxyphosphogluconate aldolase / (4S)-4-hydroxy-2-oxoglutarate aldolase: eda (IFJ82_13330).

CAM (Crassulacean acid metabolism), light (module M00169, complete in this genome)
Step 1: (S)-Malate <=> Pyruvate + CO2. (S)-Malate + NADP+ <=> Pyruvate + CO2 + NADPH + H+ (R00216, EC 1.1.1.40). Catalysed by malate dehydrogenase (oxaloacetate-decarboxylating)(NADP+): IFJ82_00645.
Step 2: Pyruvate <=> Phosphoenolpyruvate. ATP + Pyruvate + Orthophosphate <=> AMP + Phosphoenolpyruvate + Diphosphate (R00206, EC 2.7.9.1). Catalysed by pyruvate, orthophosphate dikinase: IFJ82_10240.

Reductive pentose phosphate cycle (Calvin cycle) (module M00165, partly present)
Step 1: CO2 + D-Ribulose 1,5-bisphosphate <=> 3-Phospho-D-glycerate. Reaction R00024. No gene is listed for this step.
Step 2: 3-Phospho-D-glycerate <=> 3-Phospho-D-glyceroyl phosphate. ATP + 3-Phospho-D-glycerate <=> ADP + 3-Phospho-D-glyceroyl phosphate (R01512, EC 2.7.2.3). Catalysed by phosphoglycerate kinase: IFJ82_13190.
Step 3: 3-Phospho-D-glyceroyl phosphate <=> D-Glyceraldehyde 3-phosphate. D-Glyceraldehyde 3-phosphate + Orthophosphate + NAD+ <=> 3-Phospho-D-glyceroyl phosphate + NADH + H+ (R01061, EC 1.2.1.12). Catalysed by glyceraldehyde 3-phosphate dehydrogenase (phosphorylating): gap (IFJ82_13185).
Step 4: D-Glyceraldehyde 3-phosphate <=> Glycerone phosphate (R01015, EC 5.3.1.1). Catalysed by triosephosphate isomerase (TIM): IFJ82_07685.
Step 5: D-Glyceraldehyde 3-phosphate + Glycerone phosphate <=> D-Fructose 1,6-bisphosphate. D-Fructose 1,6-bisphosphate <=> Glycerone phosphate + D-Glyceraldehyde 3-phosphate (R01068, EC 4.1.2.13). Catalysed by fructose-bisphosphate aldolase, class I: IFJ82_08770; fructose-bisphosphate aldolase, class II: fbaA (IFJ82_10145).
Step 6: D-Fructose 1,6-bisphosphate <=> D-Fructose 6-phosphate. D-Fructose 1,6-bisphosphate + H2O <=> D-Fructose 6-phosphate + Orthophosphate (R00762, EC 3.1.3.11). Catalysed by fructose-1,6-bisphosphatase II / sedoheptulose-1,7-bisphosphatase: glpX (IFJ82_10150).
Step 7: D-Fructose 6-phosphate + D-Glyceraldehyde 3-phosphate <=> D-Erythrose 4-phosphate + D-Xylulose 5-phosphate. Reaction R01067 (IFJ82_13180, tkt), as in step 8 of module M00004.
Step 8: D-Erythrose 4-phosphate + Glycerone phosphate <=> Sedoheptulose 1,7-bisphosphate. Sedoheptulose 1,7-bisphosphate <=> Glycerone phosphate + D-Erythrose 4-phosphate (R01829, EC 4.1.2.13). Catalysed by fructose-bisphosphate aldolase, class I: IFJ82_08770; fructose-bisphosphate aldolase, class II: fbaA.
Step 9: From the product of step 7: D-Erythrose 4-phosphate + D-Fructose 6-phosphate <=> Sedoheptulose 7-phosphate + D-Glyceraldehyde 3-phosphate. Reaction R08575 (IFJ82_15225), as in step 7 of module M00004.
Step 10: From the product of step 8: Sedoheptulose 1,7-bisphosphate <=> Sedoheptulose 7-phosphate. Sedoheptulose 1,7-bisphosphate + H2O <=> Sedoheptulose 7-phosphate + Orthophosphate (R01845, EC 3.1.3.11, 3.1.3.37). Catalysed by fructose-1,6-bisphosphatase II / sedoheptulose-1,7-bisphosphatase: glpX.
Step 11: Sedoheptulose 7-phosphate + D-Glyceraldehyde 3-phosphate <=> D-Ribose 5-phosphate + D-Xylulose 5-phosphate. Reaction R01641 (IFJ82_13180, tkt), as in step 6 of module M00004.
Step 12: D-Ribose 5-phosphate <=> D-Ribulose 5-phosphate. Reaction R01056 (rpiA), as in step 5 of module M00004.
Step 13: From the product of step 11: D-Xylulose 5-phosphate <=> D-Ribulose 5-phosphate. Reaction R01529 (IFJ82_13575), as in step 4 of module M00004.
Step 14: D-Ribulose 5-phosphate <=> D-Ribulose 1,5-bisphosphate. Reaction R01523. No gene is listed for this step.

Reductive citrate cycle (Arnon-Buchanan cycle) (module M00173, partly present)
Step 1: Acetyl-CoA <=> Pyruvate. Reaction R01196 or R10866. No gene is listed for this step.
Step 2: Pyruvate <=> Phosphoenolpyruvate. Reaction R00206 (IFJ82_10240), as in step 2 of module M00169.
Step 3: Phosphoenolpyruvate <=> Oxaloacetate. Orthophosphate + Oxaloacetate <=> H2O + Phosphoenolpyruvate + CO2 (R00345, EC 4.1.1.31). Catalysed by phosphoenolpyruvate carboxylase: IFJ82_05965.
Step 4: Oxaloacetate <=> (S)-Malate. Reaction R00342. No gene is listed for this step.
Step 5: (S)-Malate <=> Fumarate. (S)-Malate <=> Fumarate + H2O (R01082, EC 4.2.1.2). Catalysed by fumarate hydratase, class I: IFJ82_15360; fumarate hydratase, class II: fumC (IFJ82_02050).
Step 6: Fumarate <=> Succinate. Quinone + Succinate <=> Hydroquinone + Fumarate (R02164, EC 1.3.5.1). Catalysed by succinate dehydrogenase flavoprotein subunit: IFJ82_00215; succinate dehydrogenase iron-sulfur subunit: IFJ82_00220; succinate dehydrogenase cytochrome b subunit: sdhC (IFJ82_00205); succinate dehydrogenase membrane anchor subunit: sdhD (IFJ82_00210).
Step 7: Succinate <=> Succinyl-CoA. ATP + Succinate + CoA <=> ADP + Orthophosphate + Succinyl-CoA (R00405, EC 6.2.1.5). Catalysed by succinyl-CoA synthetase alpha subunit: sucD (IFJ82_11540); succinyl-CoA synthetase beta subunit: sucC (IFJ82_11535).
Step 8: Succinyl-CoA <=> 2-Oxoglutarate. Reaction R01197. No gene is listed for this step.
Step 9: 2-Oxoglutarate <=> Isocitrate. Isocitrate + NADP+ <=> 2-Oxoglutarate + CO2 + NADPH + H+ (R00267, EC 1.1.1.42). Catalysed by isocitrate dehydrogenase: IFJ82_10260.
Step 10: Isocitrate <=> cis-Aconitate. Isocitrate <=> cis-Aconitate + H2O (R01900, EC 4.2.1.3). Catalysed by aconitate hydratase A / 2-methylisocitrate dehydratase: acnA (IFJ82_00410).
Step 11: cis-Aconitate <=> Citrate. Citrate <=> cis-Aconitate + H2O (R01325, EC 4.2.1.3). Catalysed by aconitate hydratase A / 2-methylisocitrate dehydratase: acnA.
Step 12: Citrate <=> (3S)-Citryl-CoA. Reaction R01322. No gene is listed for this step.
Step 13: (3S)-Citryl-CoA <=> Oxaloacetate + Acetyl-CoA. Reaction R00354. No gene is listed for this step.

F420 biosynthesis, archaea (module M00378, partly present)
Step 1: 5-Amino-6-(1-D-ribitylamino)uracil <=> 5-Amino-5-(4-hydroxybenzyl)-6-(D-ribitylimino)-5,6-dihydrouracil. 5-Amino-6-(1-D-ribitylamino)uracil + L-Tyrosine + S-Adenosyl-L-methionine <=> 5-Amino-5-(4-hydroxybenzyl)-6-(D-ribitylimino)-5,6-dihydrouracil + Iminoglycine + L-Methionine + 5'-Deoxyadenosine (R12161, EC 2.5.1.147). Catalysed by FO synthase: cofH (IFJ82_10850).
Step 2: 5-Amino-5-(4-hydroxybenzyl)-6-(D-ribitylimino)-5,6-dihydrouracil <=> 7,8-Didemethyl-8-hydroxy-5-deazariboflavin. 5-Amino-5-(4-hydroxybenzyl)-6-(D-ribitylimino)-5,6-dihydrouracil + S-Adenosyl-L-methionine <=> 7,8-Didemethyl-8-hydroxy-5-deazariboflavin + Ammonia + L-Methionine + 5'-Deoxyadenosine (R12162, EC 4.3.1.32). Catalysed by FO synthase: cofH.
Step 3: New starting compound: (2S)-2-Phospholactate <=> (2S)-Lactyl-2-diphospho-5'-guanosine. (2S)-2-Phospholactate + GTP <=> (2S)-Lactyl-2-diphospho-5'-guanosine + Diphosphate (R09397, EC 2.7.7.68). Catalysed by 2-phospho-L-lactate/phosphoenolpyruvate guanylyltransferase: cofC (IFJ82_10830).
Step 4: (2S)-Lactyl-2-diphospho-5'-guanosine + 7,8-Didemethyl-8-hydroxy-5-deazariboflavin <=> Coenzyme F420-0. 7,8-Didemethyl-8-hydroxy-5-deazariboflavin + (2S)-Lactyl-2-diphospho-5'-guanosine <=> Coenzyme F420-0 + GMP (R09398, EC 2.7.8.28). Catalysed by LPPG:FO 2-phospho-L-lactate transferase: IFJ82_10835.
Step 5: Coenzyme F420-0 <=> Coenzyme F420-1. Coenzyme F420-0 + GTP + L-Glutamate <=> Coenzyme F420-1 + GDP + Orthophosphate (R09399, EC 6.3.2.31). Catalysed by coenzyme F420-0:L-glutamate ligase / coenzyme F420-1:gamma-L-glutamate ligase: cofE (IFJ82_10840).
Step 6: Coenzyme F420-1 <=> Coenzyme F420. Coenzyme F420-1 + GTP + L-Glutamate <=> Coenzyme F420 + GDP + Orthophosphate (R09400, EC 6.3.2.34). Catalysed by coenzyme F420-0:L-glutamate ligase / coenzyme F420-1:gamma-L-glutamate ligase: cofE.

Nicotinate degradation, nicotinate => fumarate (module M00622, partly present)
Step 1: Nicotinate <=> 6-Hydroxynicotinate. Reaction R09473. No gene is listed for this step.
Step 2: 6-Hydroxynicotinate <=> 2,5-Dihydroxypyridine. 6-Hydroxynicotinate + NADH + Oxygen + H+ <=> 2,5-Dihydroxypyridine + NAD+ + CO2 + H2O (R08764, EC 1.14.13.114). Catalysed by 6-hydroxynicotinate 3-monooxygenase: IFJ82_11100.
Step 3: 2,5-Dihydroxypyridine <=> N-Formylmaleamic acid. 2,5-Dihydroxypyridine + Oxygen <=> N-Formylmaleamic acid (R09125, EC 1.13.11.9). Catalysed by 2,5-dihydroxypyridine 5,6-dioxygenase: IFJ82_11095.
Step 4: N-Formylmaleamic acid <=> Maleamate. N-Formylmaleamic acid + H2O <=> Maleamate + Formate (R09126, EC 3.5.1.106). Catalysed by N-formylmaleamate deformylase: IFJ82_11080.
Step 5: Maleamate <=> Maleic acid. Maleic acid + Ammonia <=> Maleamate + H2O (R03540, EC 3.5.1.107). Catalysed by maleamate amidohydrolase: IFJ82_11090.
Step 6: Maleic acid <=> Fumarate (R01087, EC 5.2.1.1). Catalysed by maleate isomerase: IFJ82_11085.

Assimilatory sulfate reduction, sulfate => H2S (module M00176, partly present)
Step 1: Sulfate <=> Adenylyl sulfate. ATP + Sulfate <=> Diphosphate + Adenylyl sulfate (R00529, EC 2.7.7.4). Catalysed by bifunctional enzyme CysN/CysC: cysC (IFJ82_07255); sulfate adenylyltransferase subunit 2: IFJ82_07260.
Step 2: Adenylyl sulfate <=> 3'-Phosphoadenylyl sulfate. ATP + Adenylyl sulfate <=> ADP + 3'-Phosphoadenylyl sulfate (R00509, EC 2.7.1.25). Catalysed by bifunctional enzyme CysN/CysC: cysC.
Step 3: 3'-Phosphoadenylyl sulfate <=> Sulfite. Thioredoxin + 3'-Phosphoadenylyl sulfate <=> Thioredoxin disulfide + Sulfite + Adenosine 3',5'-bisphosphate (R02021, EC 1.8.4.8). Catalysed by phosphoadenosine phosphosulfate reductase: IFJ82_07265.
Step 4: Sulfite <=> Hydrogen sulfide. Hydrogen sulfide + 3 NADP+ + 3 H2O <=> Sulfite + 3 NADPH + 3 H+ (R00858, EC 1.8.1.2). Catalysed by sulfite reductase (NADPH) hemoprotein beta-component: IFJ82_07245.

Further reactions
  Acetyl-CoA <=> Malonyl-CoA. ATP + Acetyl-CoA + HCO3- <=> ADP + Orthophosphate + Malonyl-CoA (R00742, EC 6.4.1.2). Catalysed by acetyl-CoA carboxylase, biotin carboxylase subunit: accC (IFJ82_00455), accC (IFJ82_08455); acetyl-CoA carboxylase carboxyl transferase subunit alpha: IFJ82_12695; acetyl-CoA carboxylase carboxyl transferase subunit beta: IFJ82_00700; acetyl-CoA carboxylase biotin carboxyl carrier protein: accB (IFJ82_00450), IFJ82_08450, IFJ82_08460.
  Propenoyl-CoA <=> Propanoyl-CoA. Propanoyl-CoA + NADP+ <=> Propenoyl-CoA + NADPH + H+ (R00919, EC 1.3.1.-). Catalysed by acrylyl-CoA reductase (NADPH): IFJ82_00055, IFJ82_01790.
  Oxaloacetate + Acetyl-CoA <=> Citrate. Citrate + CoA <=> Acetyl-CoA + H2O + Oxaloacetate (R00351, EC 2.3.3.1). Catalysed by citrate synthase: IFJ82_07075.
  Isocitrate <=> Oxalosuccinate. Isocitrate + NADP+ <=> Oxalosuccinate + NADPH + H+ (R01899, EC 1.1.1.42). Catalysed by isocitrate dehydrogenase: IFJ82_10260.
  Oxalosuccinate <=> 2-Oxoglutarate. Oxalosuccinate <=> 2-Oxoglutarate + CO2 (R00268, EC 1.1.1.42). Catalysed by isocitrate dehydrogenase: IFJ82_10260.
  2-Oxoglutarate <=> L-Glutamate. L-Glutamate + NADP+ + H2O <=> 2-Oxoglutarate + Ammonia + NADPH + H+ (R00248, EC 1.4.1.13). Catalysed by glutamate synthase (NADPH) large chain: gltB (IFJ82_12380); glutamate synthase (NADPH) small chain: IFJ82_12385.
  5-Aminopentanoate <=> 5-Oxopentanoate. 5-Aminopentanoate + 2-Oxoglutarate <=> 5-Oxopentanoate + L-Glutamate (R02274, EC 2.6.1.48). Catalysed by 4-aminobutyrate aminotransferase / (S)-3-amino-2-methylpropionate transaminase / 5-aminovalerate transaminase: gabT (IFJ82_08325).
  5-Oxopentanoate <=> Glutarate. 5-Oxopentanoate + NAD+ + H2O <=> Glutarate + NADH + H+ (R02401, EC 1.2.1.20). Catalysed by succinate-semialdehyde dehydrogenase / glutarate-semialdehyde dehydrogenase: IFJ82_00050, IFJ82_08880, IFJ82_08885, IFJ82_11120, IFJ82_14990.
  Delta1-Piperideine-2-carboxylate <=> L-Pipecolate. L-Pipecolate + NADP+ <=> Delta1-Piperideine-2-carboxylate + NADPH + H+ (R02203, EC 1.5.1.1). Catalysed by 1-piperideine-2-carboxylate/1-pyrroline-2-carboxylate reductase [NAD(P)H]: IFJ82_02935.
  L-Pipecolate <=> (S)-2,3,4,5-Tetrahydropyridine-2-carboxylate. (S)-2,3,4,5-Tetrahydropyridine-2-carboxylate <=> L-Pipecolate (R08414). Catalysed by L-pipecolate oxidase: IFJ82_02445.
  L-2-Aminoadipate 6-semialdehyde <=> L-2-Aminoadipate (R13037). Catalysed by L-aminoadipate-semialdehyde dehydrogenase: IFJ82_02440.
  Glycine <=> L-Serine. 5,10-Methylenetetrahydrofolate + Glycine + H2O <=> Tetrahydrofolate + L-Serine (R00945, EC 2.1.2.1). Catalysed by glycine hydroxymethyltransferase: IFJ82_07430.
  Hydroxypyruvate <=> D-Glycerate. D-Glycerate + NAD+ <=> Hydroxypyruvate + NADH + H+ (R01388, EC 1.1.1.81). Catalysed by glyoxylate/hydroxypyruvate reductase: IFJ82_08695, IFJ82_11145.
  D-Glycerate <=> 2-Phospho-D-glycerate. D-Glycerate + ATP <=> 2-Phospho-D-glycerate + ADP (R08572, EC 2.7.1.165). Catalysed by glycerate 2-kinase: IFJ82_13140.
  2-Phospho-D-glycerate <=> Phosphoenolpyruvate. 2-Phospho-D-glycerate <=> Phosphoenolpyruvate + H2O (R00658, EC 4.2.1.11). Catalysed by enolase 1/2/3: eno (IFJ82_07710).
  Acetate <=> Acetyl phosphate. ATP + Acetate <=> ADP + Acetyl phosphate (R00315, EC 2.7.2.1). Catalysed by acetate kinase: IFJ82_01395.
  10-Formyltetrahydrofolate <=> 5,10-Methenyltetrahydrofolate. 5,10-Methenyltetrahydrofolate + H2O <=> 10-Formyltetrahydrofolate + H+ (R01655, EC 3.5.4.9). Catalysed by methylenetetrahydrofolate dehydrogenase (NADP+) / methenyltetrahydrofolate cyclohydrolase: folD (IFJ82_00595).
  5,10-Methenyltetrahydrofolate <=> 5,10-Methylenetetrahydrofolate. 5,10-Methylenetetrahydrofolate + NADP+ <=> 5,10-Methenyltetrahydrofolate + NADPH (R01220, EC 1.5.1.5). Catalysed by methylenetetrahydrofolate dehydrogenase (NADP+) / methenyltetrahydrofolate cyclohydrolase: folD.
  5,10-Methylenetetrahydrofolate <=> 5-Methyltetrahydrofolate. 5-Methyltetrahydrofolate + NAD+ <=> 5,10-Methylenetetrahydrofolate + NADH + H+ (R07168, EC 1.5.1.54). Catalysed by methylenetetrahydrofolate reductase (NADH): metF (IFJ82_14150).
  L-Aspartate <=> 4-Phospho-L-aspartate. ATP + L-Aspartate <=> ADP + 4-Phospho-L-aspartate (R00480, EC 2.7.2.4). Catalysed by aspartate kinase: IFJ82_07800.
  4-Phospho-L-aspartate <=> L-Aspartate 4-semialdehyde. L-Aspartate 4-semialdehyde + Orthophosphate + NADP+ <=> 4-Phospho-L-aspartate + NADPH + H+ (R02291, EC 1.2.1.11). Catalysed by aspartate-semialdehyde dehydrogenase: IFJ82_00200.
  Thiosulfate <=> Sulfate. Thiosulfate + 5 H2O + 8 Ferricytochrome c <=> 2 Sulfate + 8 Ferrocytochrome c + 10 H+ (R10151). Catalysed by sulfane dehydrogenase subunit SoxC: soxC (IFJ82_11055); S-disulfanyl-L-cysteine oxidoreductase SoxD: IFJ82_11060.
  (Z)-But-2-ene-1,2,3-tricarboxylate <=> (2S,3R)-3-Hydroxybutane-1,2,3-tricarboxylate. (2S,3R)-3-Hydroxybutane-1,2,3-tricarboxylate <=> (Z)-But-2-ene-1,2,3-tricarboxylate + H2O (R04425, EC 4.2.1.99). Catalysed by aconitate hydratase A / 2-methylisocitrate dehydratase: acnA.
  (S)-Malate <=> Oxaloacetate. (S)-Malate + Quinone <=> Oxaloacetate + Hydroquinone (R00361, EC 1.1.5.4). Catalysed by malate dehydrogenase (quinone): IFJ82_12610.
  Acetaldehyde <=> Acetate. Acetaldehyde + NADP+ + H2O <=> Acetate + NADPH + H+ (R00711, EC 1.2.1.-). Catalysed by aldehyde dehydrogenase: IFJ82_03495.
  Glycolaldehyde <=> Glycolate. Glycolaldehyde + NAD+ + H2O <=> Glycolate + NADH + H+ (R01333, EC 1.2.1.21). Catalysed by lactaldehyde dehydrogenase / glycolaldehyde dehydrogenase: aldA (IFJ82_13125).
  Glycolate <=> Glyoxylate. Glycolate + NADP+ <=> Glyoxylate + NADPH + H+ (R00465, EC 1.1.1.79). Catalysed by glyoxylate/hydroxypyruvate reductase: IFJ82_08695, IFJ82_11145.
  Succinate <=> Succinyl-CoA. Succinyl-CoA + Acetate <=> Acetyl-CoA + Succinate (R10343, EC 2.8.3.18). Catalysed by succinyl-CoA:acetate CoA-transferase: IFJ82_07095.
  Pyruvate <=> Phosphoenolpyruvate. ATP + Pyruvate <=> ADP + Phosphoenolpyruvate (R00200, EC 2.7.1.40). Catalysed by pyruvate kinase: pyk (IFJ82_01345).
  Phosphoenolpyruvate <=> Enolpyruvoyl-2-diphospho-5'-guanosine. Phosphoenolpyruvate + GTP <=> Enolpyruvoyl-2-diphospho-5'-guanosine + Diphosphate (R12646, EC 2.7.7.105). Catalysed by 2-phospho-L-lactate/phosphoenolpyruvate guanylyltransferase: cofC.
  Enolpyruvoyl-2-diphospho-5'-guanosine + 7,8-Didemethyl-8-hydroxy-5-deazariboflavin <=> Dehydro coenzyme F420-0. Enolpyruvoyl-2-diphospho-5'-guanosine + 7,8-Didemethyl-8-hydroxy-5-deazariboflavin <=> GMP + Dehydro coenzyme F420-0 (R12648, EC 2.7.8.28). Catalysed by LPPG:FO 2-phospho-L-lactate transferase: IFJ82_10835.
  Pyruvate <=> Acetyl-CoA. Pyruvate + CoA + NAD+ <=> Acetyl-CoA + CO2 + NADH + H+ (R00209, EC 1.2.1.104). Catalysed by pyruvate dehydrogenase E1 component subunit alpha: pdhA (IFJ82_07650); pyruvate dehydrogenase E1 component subunit beta: IFJ82_07645; dihydrolipoyl dehydrogenase: IFJ82_00160, lpdA (IFJ82_07635); pyruvate dehydrogenase E2 component (dihydrolipoyllysine-residue acetyltransferase): IFJ82_04105, IFJ82_07640, IFJ82_10745.
  Succinate semialdehyde <=> Succinate. Succinate semialdehyde + NAD+ + H2O <=> Succinate + NADH + H+ (R00713, EC 1.2.1.16). Catalysed by succinate-semialdehyde dehydrogenase / glutarate-semialdehyde dehydrogenase: IFJ82_00050, IFJ82_08880, IFJ82_08885, IFJ82_11120, IFJ82_14990.
  Succinate semialdehyde <=> Succinate. Succinate semialdehyde + NADP+ + H2O <=> Succinate + NADPH + H+ (R00714, EC 1.2.1.16, 1.2.1.79). Catalysed by succinate-semialdehyde dehydrogenase / glutarate-semialdehyde dehydrogenase: IFJ82_00050, IFJ82_08880, IFJ82_08885, IFJ82_11120, IFJ82_14990.
  L-Glutamate <=> L-Glutamine. 2 L-Glutamate + NADP+ <=> L-Glutamine + 2-Oxoglutarate + NADPH + H+ (R00114, EC 1.4.1.13). Catalysed by glutamate synthase (NADPH) large chain: gltB; glutamate synthase (NADPH) small chain: IFJ82_12385.
  2-Oxoglutarate <=> Succinyl-CoA. 2-Oxoglutarate + CoA + NAD+ <=> Succinyl-CoA + CO2 + NADH + H+ (R08549, EC 1.2.1.105). Catalysed by 2-oxoglutarate dehydrogenase E1 component: IFJ82_00170; dihydrolipoyl dehydrogenase: IFJ82_00160, lpdA; 2-oxoglutarate dehydrogenase E2 component (dihydrolipoamide succinyltransferase): odhB (IFJ82_00165).
